A KEGG organism pathway
Organism: Pseudomonas tremae (Prokaryotes > Bacteria > other Gammaproteobacteria > Pseudomonas)
Derived from the reference map by orthology, which does not show that the pathway is active here.
Only part of this genome's gene assignments is listed here.

Reaction sequence 1
1. L-Aspartate => 4-Phospho-L-aspartate. ATP + L-Aspartate <=> ADP + 4-Phospho-L-aspartate (R00480, EC 2.7.2.4). Catalysed by aspartate kinase: I9H09_08115.
2. 4-Phospho-L-aspartate => L-Aspartate 4-semialdehyde. L-Aspartate 4-semialdehyde + Orthophosphate + NADP+ <=> 4-Phospho-L-aspartate + NADPH + H+ (R02291, EC 1.2.1.11). Catalysed by aspartate-semialdehyde dehydrogenase: asd (I9H09_15720).
3. L-Aspartate 4-semialdehyde => (2S,4S)-4-Hydroxy-2,3,4,5-tetrahydrodipicolinate. L-Aspartate 4-semialdehyde + Pyruvate <=> (2S,4S)-4-Hydroxy-2,3,4,5-tetrahydrodipicolinate + H2O (R10147, EC 4.3.3.7). Catalysed by 4-hydroxy-tetrahydrodipicolinate synthase: I9H09_17210.
4. (2S,4S)-4-Hydroxy-2,3,4,5-tetrahydrodipicolinate => 2,3,4,5-Tetrahydrodipicolinate. 2,3,4,5-Tetrahydrodipicolinate + NAD+ + H2O <=> (2S,4S)-4-Hydroxy-2,3,4,5-tetrahydrodipicolinate + NADH + H+ (R04198, EC 1.17.1.8). Catalysed by 4-hydroxy-tetrahydrodipicolinate reductase: dapB (I9H09_19755). Alternatively: 2,3,4,5-Tetrahydrodipicolinate + NADP+ + H2O <=> (2S,4S)-4-Hydroxy-2,3,4,5-tetrahydrodipicolinate + NADPH + H+ (R04199, EC 1.17.1.8). Catalysed by 4-hydroxy-tetrahydrodipicolinate reductase: dapB.
5. 2,3,4,5-Tetrahydrodipicolinate => N-Succinyl-2-L-amino-6-oxoheptanedioate. Succinyl-CoA + 2,3,4,5-Tetrahydrodipicolinate + H2O <=> CoA + N-Succinyl-2-L-amino-6-oxoheptanedioate (R04365, EC 2.3.1.117). Catalysed by 2,3,4,5-tetrahydropyridine-2,6-dicarboxylate N-succinyltransferase: dapD (I9H09_06560).
6. N-Succinyl-2-L-amino-6-oxoheptanedioate => N-Succinyl-LL-2,6-diaminoheptanedioate. N-Succinyl-LL-2,6-diaminoheptanedioate + 2-Oxoglutarate <=> N-Succinyl-2-L-amino-6-oxoheptanedioate + L-Glutamate (R04475, EC 2.6.1.17). Catalysed by acetylornithine/N-succinyldiaminopimelate aminotransferase: I9H09_13835; N-succinyldiaminopimelate aminotransferase: dapC (I9H09_06580).
7. N-Succinyl-LL-2,6-diaminoheptanedioate => LL-2,6-Diaminoheptanedioate. N-Succinyl-LL-2,6-diaminoheptanedioate + H2O <=> Succinate + LL-2,6-Diaminoheptanedioate (R02734, EC 3.5.1.18). Catalysed by succinyl-diaminopimelate desuccinylase: dapE (I9H09_06535).
8. LL-2,6-Diaminoheptanedioate <=> meso-2,6-Diaminoheptanedioate (R02735, EC 5.1.1.7). Catalysed by diaminopimelate epimerase: dapF (I9H09_25015).
9. meso-2,6-Diaminoheptanedioate => L-Lysine. meso-2,6-Diaminoheptanedioate <=> L-Lysine + CO2 (R00451, EC 4.1.1.20). Catalysed by diaminopimelate decarboxylase: I9H09_12735, lysA (I9H09_25010).

Reaction sequence 2 (genes listed for only part of it)
1. Pyruvate => (S)-2-Acetolactate. (S)-2-Acetolactate + CO2 <=> 2 Pyruvate (R00226, EC 2.2.1.6). Catalysed by acetolactate synthase I/III small subunit: ilvN (I9H09_03130).
2. (S)-2-Acetolactate <=> 3-Hydroxy-3-methyl-2-oxobutanoic acid (R05071, EC 1.1.1.86). Catalysed by ketol-acid reductoisomerase: ilvC (I9H09_03135).
3. 3-Hydroxy-3-methyl-2-oxobutanoic acid => (R)-2,3-Dihydroxy-3-methylbutanoate. (R)-2,3-Dihydroxy-3-methylbutanoate + NADP+ <=> 3-Hydroxy-3-methyl-2-oxobutanoic acid + NADPH + H+ (R04440, EC 1.1.1.86). Catalysed by ketol-acid reductoisomerase: ilvC.
  Alternative to steps 2-3: (S)-2-Acetolactate => (R)-2,3-Dihydroxy-3-methylbutanoate. (R)-2,3-Dihydroxy-3-methylbutanoate + NADP+ <=> (S)-2-Acetolactate + NADPH + H+ (R04439, EC 1.1.1.86). Catalysed by ketol-acid reductoisomerase: ilvC.
4. (R)-2,3-Dihydroxy-3-methylbutanoate => 3-Methyl-2-oxobutanoic acid. (R)-2,3-Dihydroxy-3-methylbutanoate <=> 3-Methyl-2-oxobutanoic acid + H2O (R04441, EC 4.2.1.9). Catalysed by dihydroxy-acid dehydratase: ilvD (I9H09_21895).
5. 3-Methyl-2-oxobutanoic acid <=> L-Valine. Reaction R01214.
6. New starting compound: 2-Oxobutanoate => (S)-2-Aceto-2-hydroxybutanoate. Pyruvate + 2-Oxobutanoate <=> (S)-2-Aceto-2-hydroxybutanoate + CO2 (R08648, EC 2.2.1.6). Catalysed by acetolactate synthase I/III small subunit: ilvN.
7. (S)-2-Aceto-2-hydroxybutanoate <=> (R)-3-Hydroxy-3-methyl-2-oxopentanoate (R05069, EC 1.1.1.86). Catalysed by ketol-acid reductoisomerase: ilvC.
8. (R)-3-Hydroxy-3-methyl-2-oxopentanoate => (R)-2,3-Dihydroxy-3-methylpentanoate. (R)-2,3-Dihydroxy-3-methylpentanoate + NADP+ <=> (R)-3-Hydroxy-3-methyl-2-oxopentanoate + NADPH + H+ (R05068, EC 1.1.1.86). Catalysed by ketol-acid reductoisomerase: ilvC.
9. (R)-2,3-Dihydroxy-3-methylpentanoate => (S)-3-Methyl-2-oxopentanoic acid. (R)-2,3-Dihydroxy-3-methylpentanoate <=> (S)-3-Methyl-2-oxopentanoic acid + H2O (R05070, EC 4.2.1.9). Catalysed by dihydroxy-acid dehydratase: ilvD.
10. (S)-3-Methyl-2-oxopentanoic acid <=> L-Isoleucine. Reaction R02199.

Reaction sequence 3
1. Phosphoenolpyruvate + D-Erythrose 4-phosphate => 2-Dehydro-3-deoxy-D-arabino-heptonate 7-phosphate. Phosphoenolpyruvate + D-Erythrose 4-phosphate + H2O <=> 2-Dehydro-3-deoxy-D-arabino-heptonate 7-phosphate + Orthophosphate (R01826, EC 2.5.1.54). Catalysed by 3-deoxy-7-phosphoheptulonate synthase: I9H09_07820, I9H09_12035, I9H09_15280.
2. 2-Dehydro-3-deoxy-D-arabino-heptonate 7-phosphate => 3-Dehydroquinate. 2-Dehydro-3-deoxy-D-arabino-heptonate 7-phosphate <=> 3-Dehydroquinate + Orthophosphate (R03083, EC 4.2.3.4). Catalysed by 3-dehydroquinate synthase: aroB (I9H09_22245).
3. 3-Dehydroquinate => 3-Dehydroshikimate. 3-Dehydroquinate <=> 3-Dehydroshikimate + H2O (R03084, EC 4.2.1.10). Catalysed by 3-dehydroquinate dehydratase II: aroQ (I9H09_20905).
4. 3-Dehydroshikimate => Shikimate. Shikimate + NADP+ <=> 3-Dehydroshikimate + NADPH + H+ (R02413, EC 1.1.1.25). Catalysed by shikimate dehydrogenase: I9H09_13505, aroE (I9H09_25575).
5. Shikimate => Shikimate 3-phosphate. ATP + Shikimate <=> ADP + Shikimate 3-phosphate (R02412, EC 2.7.1.71). Catalysed by shikimate kinase: aroK (I9H09_22250).
6. Shikimate 3-phosphate => 5-O-(1-Carboxyvinyl)-3-phosphoshikimate. Phosphoenolpyruvate + Shikimate 3-phosphate <=> Orthophosphate + 5-O-(1-Carboxyvinyl)-3-phosphoshikimate (R03460, EC 2.5.1.19). Catalysed by 3-phosphoshikimate 1-carboxyvinyltransferase: aroA (I9H09_04310); cyclohexadieny/prephenate dehydrogenase / 3-phosphoshikimate 1-carboxyvinyltransferase: I9H09_07705.
7. 5-O-(1-Carboxyvinyl)-3-phosphoshikimate => Chorismate. 5-O-(1-Carboxyvinyl)-3-phosphoshikimate <=> Chorismate + Orthophosphate (R01714, EC 4.2.3.5). Catalysed by chorismate synthase: aroC (I9H09_09040).

Reaction sequence 4
1. Chorismate => Anthranilate. Chorismate + Ammonia <=> Anthranilate + Pyruvate + H2O (R00985, EC 4.1.3.27). Catalysed by anthranilate synthase component I: I9H09_01450, I9H09_02190; anthranilate synthase component II: I9H09_01455, I9H09_02320. Alternatively: Chorismate + L-Glutamine <=> Anthranilate + Pyruvate + L-Glutamate (R00986, EC 4.1.3.27). Catalysed by anthranilate synthase component I: I9H09_01450, I9H09_02190; anthranilate synthase component II: I9H09_01455, I9H09_02320.
2. Anthranilate => N-(5-Phospho-D-ribosyl)anthranilate. N-(5-Phospho-D-ribosyl)anthranilate + Diphosphate <=> Anthranilate + 5-Phospho-alpha-D-ribose 1-diphosphate (R01073, EC 2.4.2.18). Catalysed by anthranilate phosphoribosyltransferase: trpD (I9H09_02325).
3. N-(5-Phospho-D-ribosyl)anthranilate <=> 1-(2-Carboxyphenylamino)-1-deoxy-D-ribulose 5-phosphate (R03509, EC 5.3.1.24). Catalysed by phosphoribosylanthranilate isomerase: I9H09_16570.
4. 1-(2-Carboxyphenylamino)-1-deoxy-D-ribulose 5-phosphate => Indoleglycerol phosphate. 1-(2-Carboxyphenylamino)-1-deoxy-D-ribulose 5-phosphate <=> Indoleglycerol phosphate + CO2 + H2O (R03508, EC 4.1.1.48). Catalysed by indole-3-glycerol phosphate synthase: trpC (I9H09_02330), trpC (I9H09_17050).
5. Indoleglycerol phosphate => L-Tryptophan. L-Serine + Indoleglycerol phosphate <=> L-Tryptophan + D-Glyceraldehyde 3-phosphate + H2O (R02722, EC 4.2.1.20). Catalysed by tryptophan synthase alpha chain: I9H09_25605; tryptophan synthase beta chain: trpB (I9H09_25610).

Reaction sequence 5
1. L-Glutamate => N-Acetyl-L-glutamate. Acetyl-CoA + L-Glutamate <=> CoA + N-Acetyl-L-glutamate (R00259, EC 2.3.1.1). Catalysed by glutamate N-acetyltransferase / amino-acid N-acetyltransferase: argJ (I9H09_19245); amino-acid N-acetyltransferase: argA (I9H09_01690); N-acetylglutamate synthase: I9H09_20000.
2. N-Acetyl-L-glutamate => N-Acetyl-L-glutamate 5-phosphate. ATP + N-Acetyl-L-glutamate <=> ADP + N-Acetyl-L-glutamate 5-phosphate (R02649, EC 2.7.2.8). Catalysed by acetylglutamate kinase: argB (I9H09_00150).
3. N-Acetyl-L-glutamate 5-phosphate => N-Acetyl-L-glutamate 5-semialdehyde. N-Acetyl-L-glutamate 5-semialdehyde + Orthophosphate + NADP+ <=> N-Acetyl-L-glutamate 5-phosphate + NADPH + H+ (R03443, EC 1.2.1.38). Catalysed by N-acetyl-gamma-glutamyl-phosphate reductase: I9H09_02380.
4. N-Acetyl-L-glutamate 5-semialdehyde => N-Acetylornithine. N-Acetylornithine + 2-Oxoglutarate <=> N-Acetyl-L-glutamate 5-semialdehyde + L-Glutamate (R02283, EC 2.6.1.11). Catalysed by acetylornithine/N-succinyldiaminopimelate aminotransferase: I9H09_13835.
5. N-Acetylornithine => L-Ornithine. N-Acetylornithine + H2O <=> Acetate + L-Ornithine (R00669, EC 3.5.1.16). Catalysed by acetylornithine deacetylase: argE (I9H09_01280), argE (I9H09_01685). Alternatively: N-Acetylornithine + L-Glutamate <=> L-Ornithine + N-Acetyl-L-glutamate (R02282, EC 2.3.1.35). Catalysed by glutamate N-acetyltransferase / amino-acid N-acetyltransferase: argJ.

Reaction sequence 6
1. L-Aspartate => 4-Phospho-L-aspartate. Reaction R00480 (I9H09_08115), as in step 1 of reaction sequence 1.
2. 4-Phospho-L-aspartate => L-Aspartate 4-semialdehyde. Reaction R02291 (asd), as in step 2 of reaction sequence 1.
3. L-Aspartate 4-semialdehyde => L-Homoserine. L-Homoserine + NAD+ <=> L-Aspartate 4-semialdehyde + NADH + H+ (R01773, EC 1.1.1.3). Catalysed by homoserine dehydrogenase: I9H09_06330. Alternatively: L-Homoserine + NADP+ <=> L-Aspartate 4-semialdehyde + NADPH + H+ (R01775, EC 1.1.1.3). Catalysed by homoserine dehydrogenase: I9H09_06330.
4. L-Homoserine => O-Phospho-L-homoserine. ATP + L-Homoserine <=> ADP + O-Phospho-L-homoserine (R01771, EC 2.7.1.39). Catalysed by phosphoserine / homoserine phosphotransferase: thrH (I9H09_15250).
5. O-Phospho-L-homoserine => L-Threonine. O-Phospho-L-homoserine + H2O <=> L-Threonine + Orthophosphate (R01466, EC 4.2.3.1). Catalysed by threonine synthase: I9H09_06335.

Reaction sequence 7 (genes listed for only part of it)
1. 5-Phospho-alpha-D-ribose 1-diphosphate => 1-(5-Phospho-D-ribosyl)-ATP. Reaction R01071.
2. 1-(5-Phospho-D-ribosyl)-ATP => Phosphoribosyl-AMP. Reaction R04035.
3. Phosphoribosyl-AMP => 5-(5-Phospho-D-ribosylaminoformimino)-1-(5-phosphoribosyl)-imidazole-4-carboxamide. Phosphoribosyl-AMP + H2O <=> 5-(5-Phospho-D-ribosylaminoformimino)-1-(5-phosphoribosyl)-imidazole-4-carboxamide (R04037, EC 3.5.4.19). Catalysed by phosphoribosyl-AMP cyclohydrolase: hisI (I9H09_22355).
4. 5-(5-Phospho-D-ribosylaminoformimino)-1-(5-phosphoribosyl)-imidazole-4-carboxamide <=> N-(5'-Phospho-D-1'-ribulosylformimino)-5-amino-1-(5''-phospho-D-ribosyl)-4-imidazolecarboxamide (R04640, EC 5.3.1.16). Catalysed by phosphoribosylformimino-5-aminoimidazole carboxamide ribotide isomerase: hisA (I9H09_24170).
5. N-(5'-Phospho-D-1'-ribulosylformimino)-5-amino-1-(5''-phospho-D-ribosyl)-4-imidazolecarboxamide => D-erythro-1-(Imidazol-4-yl)glycerol 3-phosphate. N-(5'-Phospho-D-1'-ribulosylformimino)-5-amino-1-(5''-phospho-D-ribosyl)-4-imidazolecarboxamide + L-Glutamine <=> D-erythro-1-(Imidazol-4-yl)glycerol 3-phosphate + 1-(5'-Phosphoribosyl)-5-amino-4-imidazolecarboxamide + L-Glutamate (R04558, EC 4.3.2.10). Catalysed by imidazole glycerol-phosphate synthase subunit HisF: hisF (I9H09_24165); imidazole glycerol-phosphate synthase subunit HisH: hisH (I9H09_24180).
6. D-erythro-1-(Imidazol-4-yl)glycerol 3-phosphate => 3-(Imidazol-4-yl)-2-oxopropyl phosphate. D-erythro-1-(Imidazol-4-yl)glycerol 3-phosphate <=> 3-(Imidazol-4-yl)-2-oxopropyl phosphate + H2O (R03457, EC 4.2.1.19). Catalysed by imidazoleglycerol-phosphate dehydratase: hisB (I9H09_24185).
7. 3-(Imidazol-4-yl)-2-oxopropyl phosphate => L-Histidinol phosphate. L-Histidinol phosphate + 2-Oxoglutarate <=> 3-(Imidazol-4-yl)-2-oxopropyl phosphate + L-Glutamate (R03243, EC 2.6.1.9). Catalysed by histidinol-phosphate aminotransferase: I9H09_19440, I9H09_23700.
8. L-Histidinol phosphate => L-Histidinol. Reaction R03013.
9. L-Histidinol => L-Histidinal. L-Histidinol + NAD+ <=> L-Histidinal + NADH + H+ (R03012, EC 1.1.1.23). Catalysed by histidinol dehydrogenase: hisD (I9H09_19445).
10. L-Histidinal => L-Histidine. L-Histidinal + H2O + NAD+ <=> L-Histidine + NADH + H+ (R01163, EC 1.1.1.23). Catalysed by histidinol dehydrogenase: hisD.

Reaction sequence 8
1. D-Fructose 6-phosphate + D-Glyceraldehyde 3-phosphate <=> D-Erythrose 4-phosphate + D-Xylulose 5-phosphate (R01067, EC 2.2.1.1). Catalysed by transketolase: I9H09_05655, I9H09_05660, tkt (I9H09_23420).
2. D-Erythrose 4-phosphate + D-Fructose 6-phosphate <=> Sedoheptulose 7-phosphate + D-Glyceraldehyde 3-phosphate. Sedoheptulose 7-phosphate + D-Glyceraldehyde 3-phosphate <=> D-Erythrose 4-phosphate + D-Fructose 6-phosphate (R08575, EC 2.2.1.2). Catalysed by transaldolase: tal (I9H09_16075).
3. Sedoheptulose 7-phosphate + D-Glyceraldehyde 3-phosphate <=> D-Ribose 5-phosphate + D-Xylulose 5-phosphate (R01641, EC 2.2.1.1). Catalysed by transketolase: I9H09_05655, I9H09_05660, tkt.
4. D-Xylulose 5-phosphate <=> D-Ribulose 5-phosphate. D-Ribulose 5-phosphate <=> D-Xylulose 5-phosphate (R01529, EC 5.1.3.1). Catalysed by ribulose-phosphate 3-epimerase: rpe (I9H09_02180).
5. D-Ribulose 5-phosphate <=> D-Ribose 5-phosphate. D-Ribose 5-phosphate <=> D-Ribulose 5-phosphate (R01056, EC 5.3.1.6). Catalysed by ribose 5-phosphate isomerase A: rpiA (I9H09_23835); ribose 5-phosphate isomerase B: rpiB (I9H09_12785).

Reaction sequence 9 (genes listed for only part of it)
1. Glycerone phosphate <=> D-Glyceraldehyde 3-phosphate. Reaction R01015.
2. D-Glyceraldehyde 3-phosphate <=> 3-Phospho-D-glyceroyl phosphate. Reaction R01061 or R01063.
3. 3-Phospho-D-glyceroyl phosphate <=> 3-Phospho-D-glycerate. ATP + 3-Phospho-D-glycerate <=> ADP + 3-Phospho-D-glyceroyl phosphate (R01512, EC 2.7.2.3). Catalysed by phosphoglycerate kinase: I9H09_23410.
4. 3-Phospho-D-glycerate <=> 2-Phospho-D-glycerate. 2-Phospho-D-glycerate <=> 3-Phospho-D-glycerate (R01518, EC 5.4.2.12). Catalysed by 2,3-bisphosphoglycerate-independent phosphoglycerate mutase: I9H09_24140.
5. 2-Phospho-D-glycerate <=> Phosphoenolpyruvate. 2-Phospho-D-glycerate <=> Phosphoenolpyruvate + H2O (R00658, EC 4.2.1.11). Catalysed by enolase 1/2/3: eno (I9H09_06695), eno (I9H09_25260).
6. Phosphoenolpyruvate => Pyruvate. ATP + Pyruvate <=> ADP + Phosphoenolpyruvate (R00200, EC 2.7.1.40). Catalysed by pyruvate kinase: pyk (I9H09_18955).

Reaction sequence 10
1. 3-Phospho-D-glycerate <=> 3-Phosphonooxypyruvate. 3-Phospho-D-glycerate + NAD+ <=> 3-Phosphonooxypyruvate + NADH + H+ (R01513, EC 1.1.1.95). Catalysed by D-3-phosphoglycerate dehydrogenase / 2-oxoglutarate reductase: I9H09_08200, I9H09_18130.
2. 3-Phosphonooxypyruvate <=> O-Phospho-L-serine. O-Phospho-L-serine + 2-Oxoglutarate <=> 3-Phosphonooxypyruvate + L-Glutamate (R04173, EC 2.6.1.52). Catalysed by phosphoserine aminotransferase: serC (I9H09_07695).
3. O-Phospho-L-serine => L-Serine. O-Phospho-L-serine + H2O <=> L-Serine + Orthophosphate (R00582, EC 3.1.3.3). Catalysed by phosphoserine phosphatase: serB (I9H09_21435); phosphoserine / homoserine phosphotransferase: thrH.

Reaction sequence 11
1. Chorismate <=> Prephenate (R01715, EC 5.4.99.5). Catalysed by chorismate mutase: I9H09_23525; chorismate mutase / prephenate dehydratase: pheA (I9H09_07700).
2. Prephenate => Phenylpyruvate. Prephenate <=> Phenylpyruvate + H2O + CO2 (R01373, EC 4.2.1.51, 4.2.1.91). Catalysed by cyclohexadienyl dehydratase: I9H09_05490; chorismate mutase / prephenate dehydratase: pheA.
3. Phenylpyruvate => L-Phenylalanine. L-Phenylalanine + 2-Oxoglutarate <=> Phenylpyruvate + L-Glutamate (R00694, EC 2.6.1.57, 2.6.1.9). Catalysed by histidinol-phosphate aminotransferase: I9H09_19440, I9H09_23700; aromatic-amino-acid transaminase: I9H09_15795, I9H09_24190.

Reaction sequence 12
1. Chorismate => Prephenate. Reaction R01715 (I9H09_23525, pheA), as in step 1 of reaction sequence 11.
2. Prephenate => L-Arogenate. Oxaloacetate + L-Arogenate <=> L-Aspartate + Prephenate (R01731, EC 2.6.1.57). Catalysed by aromatic-amino-acid transaminase: I9H09_15795, I9H09_24190.
3. L-Arogenate => L-Tyrosine. L-Arogenate + NAD+ <=> L-Tyrosine + CO2 + NADH + H+ (R00732, EC 1.3.1.43). Catalysed by cyclohexadieny/prephenate dehydrogenase / 3-phosphoshikimate 1-carboxyvinyltransferase: I9H09_07705.

Reaction sequence 13
1. Carbamoyl phosphate + L-Ornithine => L-Citrulline. Carbamoyl phosphate + L-Ornithine <=> Orthophosphate + L-Citrulline (R01398, EC 2.1.3.3). Catalysed by ornithine carbamoyltransferase: argF (I9H09_18270).
2. L-Citrulline + L-Aspartate => N-(L-Arginino)succinate. ATP + L-Citrulline + L-Aspartate <=> AMP + Diphosphate + N-(L-Arginino)succinate (R01954, EC 6.3.4.5). Catalysed by argininosuccinate synthase: I9H09_18225.
3. N-(L-Arginino)succinate => L-Arginine + Fumarate. N-(L-Arginino)succinate <=> Fumarate + L-Arginine (R01086, EC 4.3.2.1). Catalysed by argininosuccinate lyase: argH (I9H09_25800).

Reaction sequence 14
1. L-Serine => O-Acetyl-L-serine. L-Serine + Acetyl-CoA <=> O-Acetyl-L-serine + CoA (R00586, EC 2.3.1.30). Catalysed by serine O-acetyltransferase: cysE (I9H09_05940), I9H09_09380, I9H09_22480.
2. O-Acetyl-L-serine + Hydrogen sulfide => L-Cysteine. O-Acetyl-L-serine + Hydrogen sulfide <=> L-Cysteine + Acetate (R00897, EC 2.5.1.47). Catalysed by cysteine synthase: cysK (I9H09_16935).

Reaction sequence 15 (genes listed for only part of it)
1. Oxaloacetate + Acetyl-CoA => Citrate. Citrate + CoA <=> Acetyl-CoA + H2O + Oxaloacetate (R00351, EC 2.3.3.1, 2.3.3.5). Catalysed by citrate synthase: gltA (I9H09_15625); 2-methylcitrate synthase: prpC (I9H09_15215).
2. Citrate => Isocitrate. Citrate <=> cis-Aconitate + H2O (R01325, EC 4.2.1.3). Catalysed by aconitate hydratase 2 / 2-methylisocitrate dehydratase: acnB (I9H09_09180); aconitate hydratase A / 2-methylisocitrate dehydratase: acnA (I9H09_08910). Then: Isocitrate <=> cis-Aconitate + H2O (R01900, EC 4.2.1.3). Catalysed by aconitate hydratase 2 / 2-methylisocitrate dehydratase: acnB; aconitate hydratase A / 2-methylisocitrate dehydratase: acnA. Alternatively: Citrate <=> Isocitrate (R01324, EC 4.2.1.3). Catalysed by aconitate hydratase 2 / 2-methylisocitrate dehydratase: acnB; aconitate hydratase A / 2-methylisocitrate dehydratase: acnA.
3. Isocitrate => 2-Oxoglutarate. Reaction R01899 then R00268 or R00267 or R00709.

Reaction sequence 16 (genes listed for only part of it)
1. L-Aspartate => 4-Phospho-L-aspartate. Reaction R00480 (I9H09_08115), as in step 1 of reaction sequence 1.
2. 4-Phospho-L-aspartate => L-Aspartate 4-semialdehyde. Reaction R02291 (asd), as in step 2 of reaction sequence 1.
3. L-Aspartate 4-semialdehyde => L-Homoserine. Reaction R01773 (I9H09_06330), as in step 3 of reaction sequence 6. Alternatively: Reaction R01775 (I9H09_06330), as in step 3 of reaction sequence 6.
4. L-Homoserine => O-Succinyl-L-homoserine. Succinyl-CoA + L-Homoserine <=> CoA + O-Succinyl-L-homoserine (R01777, EC 2.3.1.46). Catalysed by homoserine O-acetyltransferase/O-succinyltransferase: I9H09_21865.
5. O-Succinyl-L-homoserine => L-Cystathionine. Reaction R03260.
6. From the product of step 3: L-Homoserine => O-Phospho-L-homoserine. Reaction R01771 (thrH), as in step 4 of reaction sequence 6.
7. O-Phospho-L-homoserine => L-Cystathionine. Reaction R13363.
8. L-Cystathionine => L-Homocysteine. L-Cystathionine + H2O <=> L-Homocysteine + Ammonia + Pyruvate (R01286, EC 4.4.1.13). Catalysed by cysteine-S-conjugate beta-lyase: metC (I9H09_03780).
9. L-Homocysteine => L-Methionine. 5-Methyltetrahydrofolate + L-Homocysteine <=> Tetrahydrofolate + L-Methionine (R00946, EC 2.1.1.13). Catalysed by 5-methyltetrahydrofolate--homocysteine methyltransferase: metH (I9H09_13270).

Reaction sequence 17
1. Chorismate => Prephenate. Reaction R01715 (I9H09_23525, pheA), as in step 1 of reaction sequence 11.
2. Prephenate => 3-(4-Hydroxyphenyl)pyruvate. Prephenate + NAD+ <=> 3-(4-Hydroxyphenyl)pyruvate + CO2 + NADH + H+ (R01728, EC 1.3.1.12). Catalysed by cyclohexadieny/prephenate dehydrogenase / 3-phosphoshikimate 1-carboxyvinyltransferase: I9H09_07705.
3. 3-(4-Hydroxyphenyl)pyruvate => L-Tyrosine. L-Tyrosine + 2-Oxoglutarate <=> 3-(4-Hydroxyphenyl)pyruvate + L-Glutamate (R00734, EC 2.6.1.57, 2.6.1.9). Catalysed by histidinol-phosphate aminotransferase: I9H09_19440, I9H09_23700; aromatic-amino-acid transaminase: I9H09_15795, I9H09_24190.

Reaction sequence 18 (genes listed for only part of it)
1. Pyruvate => (R)-2-Methylmalate. Reaction R07399.
2. (R)-2-Methylmalate => 2-Methylmaleate. (R)-2-Methylmalate <=> 2-Methylmaleate + H2O (R03896, EC 4.2.1.35). Catalysed by 3-isopropylmalate/(R)-2-methylmalate dehydratase large subunit: leuC (I9H09_15735); 3-isopropylmalate/(R)-2-methylmalate dehydratase small subunit: leuD (I9H09_15730).
3. 2-Methylmaleate => D-erythro-3-Methylmalate. 2-Methylmaleate + H2O <=> D-erythro-3-Methylmalate (R03898, EC 4.2.1.35). Catalysed by 3-isopropylmalate/(R)-2-methylmalate dehydratase large subunit: leuC; 3-isopropylmalate/(R)-2-methylmalate dehydratase small subunit: leuD.
4. D-erythro-3-Methylmalate => 2-Oxobutanoate. 2-Oxobutanoate + CO2 + NADH + H+ <=> D-erythro-3-Methylmalate + NAD+ (R00994, EC 1.1.1.85). Catalysed by 3-isopropylmalate dehydrogenase: leuB (I9H09_15725).

Further reactions
  N-Acetyl-L-citrulline => L-Citrulline. N-Acetyl-L-citrulline + H2O <=> Acetate + L-Citrulline (R09107, EC 3.5.1.16). Catalysed by acetylornithine deacetylase: argE.
  L-Threonine => 2-Oxobutanoate. L-Threonine <=> 2-Oxobutanoate + Ammonia (R00996, EC 4.3.1.19). Catalysed by threonine dehydratase: ilvA (I9H09_16510), ilvA (I9H09_23830).
  D-Fructose 1,6-bisphosphate <=> D-Glyceraldehyde 3-phosphate. D-Fructose 1,6-bisphosphate <=> Glycerone phosphate + D-Glyceraldehyde 3-phosphate (R01068, EC 4.1.2.13). Catalysed by fructose-bisphosphate aldolase, class II: fba (I9H09_23390).
  L-Arogenate => L-Phenylalanine. L-Arogenate <=> L-Phenylalanine + H2O + CO2 (R00691, EC 4.2.1.51, 4.2.1.91). Catalysed by cyclohexadienyl dehydratase: I9H09_05490; chorismate mutase / prephenate dehydratase: pheA.
  D-Ribose 5-phosphate => 5-Phospho-alpha-D-ribose 1-diphosphate. ATP + D-Ribose 5-phosphate <=> AMP + 5-Phospho-alpha-D-ribose 1-diphosphate (R01049, EC 2.7.6.1). Catalysed by ribose-phosphate pyrophosphokinase: I9H09_04515.
  L-Aspartate 4-semialdehyde => L-2,4-Diaminobutanoate. L-Glutamate + L-Aspartate 4-semialdehyde <=> 2-Oxoglutarate + L-2,4-Diaminobutanoate (R06977, EC 2.6.1.76). Catalysed by diaminobutyrate-2-oxoglutarate transaminase: ectB (I9H09_16025).
  Pyruvate => Oxaloacetate. ATP + Pyruvate + HCO3- <=> ADP + Orthophosphate + Oxaloacetate (R00344, EC 6.4.1.1). Catalysed by pyruvate carboxylase subunit B: oadA (I9H09_00555).
  3-Methyl-2-oxobutanoic acid => alpha-Isopropylmalate. alpha-Isopropylmalate + CoA <=> Acetyl-CoA + 3-Methyl-2-oxobutanoic acid + H2O (R01213, EC 2.3.3.13). Catalysed by 2-isopropylmalate synthase: leuA (I9H09_06055).
  alpha-Isopropylmalate => (2R,3S)-3-Isopropylmalate. (2R,3S)-3-Isopropylmalate <=> alpha-Isopropylmalate (R10170, EC 4.2.1.33). Catalysed by 3-isopropylmalate/(R)-2-methylmalate dehydratase large subunit: leuC; 3-isopropylmalate/(R)-2-methylmalate dehydratase small subunit: leuD.
  (2R,3S)-3-Isopropylmalate => 4-Methyl-2-oxopentanoate. (2R,3S)-3-Isopropylmalate + NAD+ <=> 4-Methyl-2-oxopentanoate + CO2 + NADH + H+ (R10052, EC 1.1.1.85). Catalysed by 3-isopropylmalate dehydrogenase: leuB.
  L-Aspartate => L-Asparagine. ATP + L-Aspartate + L-Glutamine + H2O <=> AMP + Diphosphate + L-Asparagine + L-Glutamate (R00578, EC 6.3.5.4). Catalysed by asparagine synthase (glutamine-hydrolysing): I9H09_17450.
  L-Glutamate => L-Glutamine. ATP + L-Glutamate + Ammonia <=> ADP + Orthophosphate + L-Glutamine (R00253, EC 6.3.1.2). Catalysed by glutamine synthetase: I9H09_08470, glnA (I9H09_23520), I9H09_23925, I9H09_23930.
  L-Glutamine => L-Glutamate. 2 L-Glutamate + NADP+ <=> L-Glutamine + 2-Oxoglutarate + NADPH + H+ (R00114, EC 1.4.1.13). Catalysed by glutamate synthase (NADPH) large chain: gltB (I9H09_22235); glutamate synthase (NADPH) small chain: I9H09_22230.
  L-Threonine <=> Glycine. L-Threonine <=> Glycine + Acetaldehyde (R00751, EC 4.1.2.48). Catalysed by threonine aldolase: I9H09_23290.
  Glycine <=> L-Serine. 5,10-Methylenetetrahydrofolate + Glycine + H2O <=> Tetrahydrofolate + L-Serine (R00945, EC 2.1.2.1). Catalysed by glycine hydroxymethyltransferase: I9H09_20335, I9H09_23065.
  L-Serine => Pyruvate. L-Serine <=> Pyruvate + Ammonia (R00220, EC 4.3.1.17, 4.3.1.19). Catalysed by L-serine dehydratase: I9H09_08320; threonine dehydratase: ilvA.
  2-Oxoglutarate <=> L-Glutamate. L-Alanine + 2-Oxoglutarate <=> Pyruvate + L-Glutamate (R00258, EC 2.6.1.2). Catalysed by alanine-synthesizing transaminase: I9H09_07845.
  O-Phospho-L-serine => L-Cysteine. O-Phospho-L-serine + Hydrogen sulfide <=> L-Cysteine + Orthophosphate (R07274, EC 2.5.1.47). Catalysed by cysteine synthase: cysK.
  L-Phenylalanine => L-Tyrosine. Tetrahydrobiopterin + L-Phenylalanine + Oxygen <=> Dihydrobiopterin + L-Tyrosine + H2O (R01795, EC 1.14.16.1). Catalysed by phenylalanine-4-hydroxylase: I9H09_08015.
  O-Acetyl-L-serine => S-Sulfo-L-cysteine. O-Acetyl-L-serine + Thiosulfate <=> S-Sulfo-L-cysteine + Acetate (R03132, EC 2.5.1.144). Catalysed by S-sulfo-L-cysteine synthase (O-acetyl-L-serine-dependent): cysM (I9H09_07440).
  L-Histidinol => L-Histidine. L-Histidinol + 2 NAD+ + H2O <=> L-Histidine + 2 NADH + 2 H+ (R01158, EC 1.1.1.23). Catalysed by histidinol dehydrogenase: hisD.

This pathway is Biosynthesis of amino acids - Pseudomonas tremae.
KEGG pathway ptre01230
Class: Pathway map

This map presents a modular architecture of the biosynthesis pathways of twenty amino acids, which may be viewed as consisting of the core part and its extensions. The core part is the KEGG module for conversion of three-carbon compounds from glyceraldehyde-3P to pyruvate, together with the pathways around serine and glycine. This KEGG module is the most conserved one in the KEGG MODULE database and is found in almost all the completely sequenced genomes. The extensions are the pathways containing the reaction modules RM001, RM033, RM032, and RM002 for biosynthesis of branched-chain amino acids (left) and basic amino acids (bottom), and the pathways for biosynthesis of histidine and aromatic amino acids (top right). It is interesting to note that the so-called essential amino acids that cannot be synthesized in human and other organisms generally appear in these extensions. Furthermore, the bottom extension of basic amino acids appears to be most divergent containing multiple pathways for lysine biosynthesis and multiple gene sets for arginine biosynthesis.

Modules complete in this genome
  Valine/isoleucine biosynthesis, pyruvate => valine / 2-oxobutanoate => isoleucine (M00019)
  Serine biosynthesis, glycerate-3P => serine (M00020)
  Cysteine biosynthesis, serine => cysteine (M00021)
  Shikimate pathway, phosphoenolpyruvate + erythrose-4P => chorismate (M00022)
  Tryptophan biosynthesis, chorismate => tryptophan (M00023)
  Phenylalanine biosynthesis, chorismate => phenylpyruvate => phenylalanine (M00024)
  Histidine biosynthesis, PRPP => histidine (M00026)
  Ornithine biosynthesis, glutamate => ornithine (M00028)
  Tyrosine biosynthesis, chorismate => arogenate => tyrosine (M00040)
  Citrate cycle, first carbon oxidation, oxaloacetate => 2-oxoglutarate (M00010)
  Glycolysis, core module involving three-carbon compounds (M00002)
  PRPP biosynthesis, ribose-5P => PRPP (M00005)
  Pentose phosphate pathway, non-oxidative phase, fructose-6P => ribose-5P (M00007)
  Lysine biosynthesis, succinyl-DAP pathway, aspartate => lysine (M00016)
  Threonine biosynthesis, aspartate => homoserine => threonine (M00018)
  Isoleucine biosynthesis, threonine => 2-oxobutanoate => isoleucine (M00570)
  Leucine biosynthesis, 2-oxoisovalerate => 2-oxoisocaproate (M00432)
  Arginine biosynthesis, ornithine => arginine (M00844)
